agita_genomic (mishakula-group/Dechloromonas_agitata_GSM): peptido-conjugates in tissue regeneration biosynthesis
Organism: an organism or community that the file does not name
9 reactions and 1 gene.

1. Phosphatidylcholine 2-acylhydrolase (rxn05965_c0), EC 3.1.1.4
   H2O-c0 + Lecithin-c0 <-> H+-c0 + Carboxylic acid-c0 + 2-Lysolecithin  (cytosol)
   Genes: NZ_KI912532_1_2505450_2504419

2. Plasmenylethanolamine 2-acylhydrolase (rxn07256_c0), EC 3.1.1.4
   H2O-c0 + Plasmenylethanolamine <-> H+-c0 + Carboxylic acid-c0 + 1-Alkenylglycerophosphoethanolamine  (cytosol)
   Genes: NZ_KI912532_1_2505450_2504419

3. Plasmanylcholine 2-acylhydrolase (PLA2), EC 3.1.1.4
   H2O-c0 + 1-Radyl-2-acyl-sn-glycero-3-phosphocholine <-> H+-c0 + Carboxylic acid-c0 + 1-Alkyl-sn-glycero-3-phosphocholine-c0  (cytosol)
   Genes: NZ_KI912532_1_2505450_2504419

4. Plasmenylcholine 2-acylhydrolase (rxn11977_c0), EC 3.1.1.4
   H2O-c0 + Plasmenylcholine <-> H+-c0 + Carboxylic acid-c0 + 1-Alkenylglycerophosphocholine  (cytosol)
   Genes: NZ_KI912532_1_2505450_2504419

5. Plasmenylcholine 2-acylhydrolase (rxn06312_c0), EC 3.1.1.4
   H2O-c0 + Plasmenylcholine <-> H+-c0 + Alkanate + 1-Alkenylglycerophosphocholine  (cytosol)
   Genes: NZ_KI912532_1_2505450_2504419

6. Phospholipase A2 (phosphatidate, n-C14:0) (periplasm) (rxn09145_c0), EC 3.1.1.4
   H2O-c0 + 1,2-ditetradecanoyl-sn-glycerol 3-phosphate-c0 -> 2 H+-c0 + Myristic acid + 1-tetradecanoyl-sn-glycerol 3-phosphate-c0  (cytosol)
   Genes: NZ_KI912532_1_2505450_2504419

7. Phospholipase A2 (phosphatidate, n-C18:0) (periplasm) (rxn09149_c0), EC 3.1.1.4
   H2O-c0 + 1,2-dioctadecanoyl-sn-glycerol 3-phosphate-c0 -> 2 H+-c0 + ocdca-c0 + 1-octadecanoyl-sn-glycerol 3-phosphate-c0  (cytosol)
   Genes: NZ_KI912532_1_2505450_2504419

8. Phospholipase A2 (phosphatidylglycerol, n-C12:0) (periplasm) (rxn09158_c0), EC 3.1.1.4
   H2O-c0 + Phosphatidylglycerol didodecanoyl -> H+-c0 + ddca + 1-Acyl-sn-glycero-3-phosphoglycerol dodecanoyl  (cytosol)
   Genes: NZ_KI912532_1_2505450_2504419

9. Phospholipase A2 (phosphatidylglycerol, n-C14:0) (periplasm) (rxn09159_c0), EC 3.1.1.4
   H2O-c0 + Phosphatidylglycerol ditetradecanoyl -> H+-c0 + Myristic acid + 1-Acyl-sn-glycero-3-phosphoglycerol tetradecanoyl  (cytosol)
   Genes: NZ_KI912532_1_2505450_2504419